Arginine and proline metabolism in Anaeromyxobacter sp. (strain Fw109-5)
Subsystem of Path2Models BMID000000140446, a genome-scale metabolic model of Anaeromyxobacter sp. (strain Fw109-5). It holds 49 reactions and 60 genes.
The model assigns no subsystems; reactions are grouped by the KEGG pathway of their KEGG reaction, so a group may be only a fragment of its pathway. Arrows are two-way because the pipeline did not curate directions.

1. L-Glutamate:ammonia ligase (ADP-forming), EC 6.3.1.2
   H(+) + L-glutamine zwitterion + ADP + phosphate ⇌ NH4(+) + ATP + L-glutamate  (intracellular)
   Genes: Anae109_4400

2. L-glutamate:NAD+ oxidoreductase (deaminating), EC 1.4.1.2, 1.4.1.3, 1.4.1.4
   H2O + NAD(+) + L-glutamate ⇌ H(+) + NADH(2-) + NH4(+) + 2-oxoglutarate  (intracellular)
   Genes: Anae109_2052 or Anae109_3000 or Anae109_0855 or Anae109_2066

3. L-Glutamate:NADP+ oxidoreductase (deaminating), EC 1.4.1.13, 1.4.1.2, 1.4.1.3, 1.4.1.4
   H2O + NADP(+) + L-glutamate ⇌ H(+) + NH4(+) + 2-oxoglutarate + NADPH  (intracellular)
   Genes: Anae109_2052 or Anae109_3000 or Anae109_0855 or Anae109_2066 or MetaCyc_GHMT_860_MONOMER or MetaCyc_GHMT_2781_MONOMER or MetaCyc_GHMT_3033_MONOMER

4. N2-Acetyl-L-ornithine:2-oxoglutarate aminotransferase, EC 2.6.1.11
   2-oxoglutarate + N(2)-acetyl-L-ornithine zwitterion ⇌ 2-acetamido-5-oxopentanoate + L-glutamate  (intracellular)
   Genes: Anae109_2686 or MetaCyc_GHMT_2718_MONOMER

5. N-acetyl-L-glutamate-5-semialdehyde:NADP+ 5-oxidoreductase (phosphrylating), EC 1.2.1.38
   H(+) + N-acetyl-L-gamma-glutamyl phosphate(3-) + NADPH ⇌ 2-acetamido-5-oxopentanoate + NADP(+) + phosphate  (intracellular)
   Genes: Anae109_0180 or Anae109_0633 or MetaCyc_GHMT_181_MONOMER or MetaCyc_GHMT_636_MONOMER

6. (S)-1-pyrroline-5-carboxylate:NADP+ oxidoreductase, EC 1.5.1.12
   2 H2O + (S)-1-pyrroline-5-carboxylate + NADP(+) ⇌ H(+) + NADPH + L-glutamate  (intracellular)
   Genes: Anae109_0887 or MetaCyc_GHMT_891_MONOMER

7. (S)-1-pyrroline-5-carboxylate:NAD+ oxidoreductase, EC 1.5.1.-, 1.5.1.12
   2 H2O + (S)-1-pyrroline-5-carboxylate + NAD(+) ⇌ H(+) + NADH(2-) + L-glutamate  (intracellular)
   Genes: Anae109_0887

8. acetyl-CoA:L-glutamate N-acetyltransferase, EC 2.1.4.1, 2.3.1.1
   H(+) + CoA + N-acetyl-L-glutamate(2-) ⇌ acetyl-CoA(4-) + L-glutamate  (intracellular)
   Genes: Anae109_0632 or Anae109_1203 or MetaCyc_GHMT_635_MONOMER or MetaCyc_GHMT_1209_MONOMER

9. N2-Acetyl-L-ornithine:L-glutamate N-acetyltransferase, EC 2.3.1.35
   L-ornithinium(1+) + N-acetyl-L-glutamate(2-) ⇌ N(2)-acetyl-L-ornithine zwitterion + L-glutamate  (intracellular)
   Genes: Anae109_0632 or Anae109_1203 or Anae109_0611 or MetaCyc_GHMT_635_MONOMER

10. N2-Acetyl-L-ornithine amidohydrolase, EC 3.5.1.14, 3.5.1.16
   H2O + N(2)-acetyl-L-ornithine zwitterion ⇌ L-ornithinium(1+) + acetate  (intracellular)
   Genes: Anae109_0611 or Anae109_0632 or Anae109_1203 or MetaCyc_GHMT_614_MONOMER

11. L-ornithine ammonia-lyase (cyclizing; L-proline-forming), EC 4.3.1.12
   L-ornithinium(1+) ⇌ L-proline + NH4(+)  (intracellular)

12. Urea amidohydrolase, EC 3.5.1.5
   2 H(+) + urea + H2O ⇌ CO(2) + 2 NH4(+)  (intracellular)
   Genes: Anae109_4048 or Anae109_4049 or MetaCyc_GHMT_4101_MONOMER or MetaCyc_GHMT_4102_MONOMER

13. L-arginine carboxy-lyase (agmatine-forming), EC 4.1.1.19
   H(+) + L-argininium(1+) ⇌ CO(2) + agmatinium(2+)  (intracellular)
   Genes: Anae109_1964 or MetaCyc_GHMT_1976_MONOMER

14. Agmatine amidinohydrolase, EC 3.5.3.11
   H2O + agmatinium(2+) ⇌ urea + putrescine  (intracellular)
   Genes: Anae109_0327 or Anae109_1275 or MetaCyc_GHMT_328_MONOMER or MetaCyc_GHMT_1284_MONOMER

15. S-adenosylmethioninamine:putrescine 3-aminopropyltransferase, EC 2.5.1.16
   H(+) + spermidine(3+) + 5'-S-methyl-5'-thioadenosine ⇌ putrescine + S-adenosylmethioninaminium  (intracellular)
   Genes: Anae109_1825

16. S-adenosylmethioninamine:spermidine 3-aminopropyltransferase, EC 2.5.1.16, 2.5.1.22
   H(+) + 5'-S-methyl-5'-thioadenosine + spermine(4+) ⇌ spermidine(3+) + S-adenosylmethioninaminium  (intracellular)
   Genes: Anae109_1825 or MetaCyc_GHMT_1037_MONOMER or MetaCyc_GHMT_1624_MONOMER or MetaCyc_GHMT_1836_MONOMER

17. S-adenosyl-L-methionine carboxy-lyase [(5-deoxy-5-adenosyl)(3-aminopropyl)methylsulfonium-forming], EC 4.1.1.50
   H(+) + S-adenosyl-L-methionine ⇌ CO(2) + S-adenosylmethioninaminium  (intracellular)

18. ATP:carbamate phosphotransferase, EC 2.7.2.2
   2 H(+) + carbamoyl phosphate(2-) + ADP ⇌ CO(2) + NH4(+) + ATP  (intracellular)

19. N2-succinyl-L-arginine iminohydrolase (decarboxylating), EC 2.6.1.69, 3.5.3.23
   2 H(+) + N(2)-(3-carboxylatopropionyl)-L-arginine(1-) + 2 H2O ⇌ N(2)-succinyl-L-ornithinate(1-) + CO(2) + 2 NH4(+)  (intracellular)

20. Carbon-dioxide:ammonia ligase (ADP-forming,carbamate-phosphorylating), EC 6.3.4.16
   3 H(+) + carbamoyl phosphate(2-) + 2 ADP + phosphate ⇌ CO(2) + NH4(+) + H2O + 2 ATP  (intracellular)
   Genes: MetaCyc_GHMT_2088_MONOMER or MetaCyc_GHMT_2207_MONOMER

21. L-Arginine:oxygen 2-oxidoreductase (decarboxylating), EC 1.13.12.1
   dioxygen + L-argininium(1+) ⇌ CO(2) + H2O + 4-guanidiniumylbutanamide(1+)  (intracellular)
   Genes: MetaCyc_GHMT_1976_MONOMER

22. 4-Guanidinobutanamide amidohydrolase, EC 3.5.1.4
   H2O + 4-guanidiniumylbutanamide(1+) ⇌ 4-guanidinobutanoic acid zwitterion + NH4(+)  (intracellular)
   Genes: Anae109_3242 or MetaCyc_GHMT_508_MONOMER or MetaCyc_GHMT_3275_MONOMER or MetaCyc_GHMT_4392_MONOMER

23. L-Glutamine amidohydrolase, EC 1.4.1.13, 1.4.7.1, 3.5.1.2, 3.5.1.38, 4.3.3.6, 6.3.5.4, 6.3.5.5
   H2O + L-glutamine zwitterion ⇌ NH4(+) + L-glutamate  (intracellular)
   Genes: Anae109_4400 or MetaCyc_GHMT_860_MONOMER or MetaCyc_GHMT_1254_MONOMER or MetaCyc_GHMT_2088_MONOMER or MetaCyc_GHMT_2207_MONOMER or MetaCyc_GHMT_2781_MONOMER or MetaCyc_GHMT_859_MONOMER

24. L-erythro-4-hydroxyglutamate:2-oxoglutarate aminotransferase, EC 2.6.1.1, 2.6.1.23
   2-oxoglutarate + 4-hydroxy-L-glutamate(1-) ⇌ L-glutamate + D-4-hydroxy-2-oxoglutarate  (intracellular)
   Genes: Anae109_2066

25. D-Aspartate:2-oxoglutarate aminotransferase, EC 2.6.1.21
   4-hydroxy-L-glutamate(1-) + oxaloacetate ⇌ D-4-hydroxy-2-oxoglutarate + D-aspartate(1-)  (intracellular)
   Genes: Anae109_2066

26. L-Glutamate 5-semialdehyde:NAD+ oxidoreductase, EC 1.5.1.12
   H2O + L-glutamic 5-semialdehyde zwitterion + NAD(+) ⇌ 2 H(+) + NADH(2-) + L-glutamate  (intracellular)
   Genes: Anae109_0887

27. ATP:L-glutamate 5-phosphotransferase, EC 2.7.2.11
   ATP + L-glutamate ⇌ L-gamma-glutamyl phosphate(2-) + ADP  (intracellular)
   Genes: Anae109_0226 or MetaCyc_GHMT_227_MONOMER

28. L-glutamate-5-semialdehyde:NADP+ 5-oxidoreductase (phosphorylating), EC 1.2.1.41
   H(+) + L-gamma-glutamyl phosphate(2-) + NADPH ⇌ L-glutamic 5-semialdehyde zwitterion + NADP(+) + phosphate  (intracellular)
   Genes: Anae109_0227 or MetaCyc_GHMT_228_MONOMER

29. R03314
   H(+) + H2O + (S)-1-pyrroline-5-carboxylate ⇌ L-glutamic 5-semialdehyde zwitterion  (intracellular)

30. L-Proline:NADP+ 5-oxidoreductase, EC 1.5.1.2
   2 H(+) + (S)-1-pyrroline-5-carboxylate + NADPH ⇌ L-proline + NADP(+)  (intracellular)
   Genes: Anae109_1387 or MetaCyc_GHMT_1396_MONOMER

31. trans-4-Hydroxy-L-proline:NADP+ 5-oxidoreductase, EC 1.5.1.12, 1.5.1.2
   H(+) + H(+) + NADPH + 1-pyrroline-3-hydroxy-5-carboxylate ⇌ NADP(+) + trans-4-hydroxy-L-proline zwitterion  (intracellular)
   Genes: Anae109_1387

32. trans-4-Hydroxy-L-proline:NAD+ 5-oxidoreductase, EC 1.5.1.12, 1.5.1.2
   H(+) + H(+) + NADH(2-) + 1-pyrroline-3-hydroxy-5-carboxylate ⇌ NAD(+) + trans-4-hydroxy-L-proline zwitterion  (intracellular)
   Genes: Anae109_1387

33. trans-4-Hydroxy-L-proline:(acceptor) oxidoreductase, EC 1.5.-.-, 1.5.1.12, 1.5.99.8
   H(+) + FADH2 + 1-pyrroline-3-hydroxy-5-carboxylate ⇌ trans-4-hydroxy-L-proline zwitterion + FAD  (intracellular)
   Genes: Anae109_1387

34. L-Proline:NAD+ 5-oxidoreductase, EC 1.5.1.2, 1.5.99.8
   H(+) + H(+) + NADH(2-) + (S)-1-pyrroline-5-carboxylate ⇌ L-proline + NAD(+)  (intracellular)
   Genes: Anae109_1387

35. L-1-Pyrroline-3-hydroxy-5-carboxylate:NAD+ oxidoreductase, EC 1.5.1.-, 1.5.1.12
   2 H2O + NAD(+) + 1-pyrroline-3-hydroxy-5-carboxylate ⇌ H(+) + NADH(2-) + 4-hydroxy-L-glutamate(1-)  (intracellular)
   Genes: Anae109_0887 or MetaCyc_GHMT_891_MONOMER

36. L-1-Pyrroline-3-hydroxy-5-carboxylate:NADP+ oxidoreductase, EC 1.5.1.12
   2 H2O + NADP(+) + 1-pyrroline-3-hydroxy-5-carboxylate ⇌ H(+) + 4-hydroxy-L-glutamate(1-) + NADPH  (intracellular)
   Genes: Anae109_0887

37. L-erythro-4-Hydroxyglutamate:NAD+ oxidoreductase, EC 1.5.1.12, 1.5.99.8
   H2O + L-4-hydroxyglutamate semialdehyde + NAD(+) ⇌ 2 H(+) + NADH(2-) + 4-hydroxy-L-glutamate(1-)  (intracellular)
   Genes: Anae109_0887

38. N4-Acetylaminobutanal:NAD+ oxidoreductase, EC 1.2.1.3
   2 H(+) + NADH(2-) + 4-acetamidobutanoate ⇌ 4-acetamidobutanal + H2O + NAD(+)  (intracellular)
   Genes: MetaCyc_GHMT_1196_MONOMER or MetaCyc_GHMT_3036_MONOMER

39. N-succinyl-L-glutamate 5-semialdehyde:NAD+ oxidoreductase, EC 1.2.1.71
   2 H(+) + NADH(2-) + N-(3-carboxylatopropanoyl)-L-glutamate(3-) ⇌ N-succinyl-L-glutamic 5-semialdehyde(2-) + H2O + NAD(+)  (intracellular)
   Genes: MetaCyc_GHMT_1196_MONOMER or MetaCyc_GHMT_3036_MONOMER

40. N2-succinyl-L-ornithine:2-oxoglutarate 5-aminotransferase, EC 2.6.1.81
   N(2)-succinyl-L-ornithinate(1-) + 2-oxoglutarate ⇌ N-succinyl-L-glutamic 5-semialdehyde(2-) + L-glutamate  (intracellular)
   Genes: MetaCyc_GHMT_2718_MONOMER

41. N-succinyl-L-glutamate amidohydrolase, EC 3.5.1.96
   succinate(2-) + L-glutamate ⇌ N-(3-carboxylatopropanoyl)-L-glutamate(3-) + H2O  (intracellular)

42. L-proline:(acceptor) oxidoreductase, EC 1.5.99.8
   H(+) + AH2 + (S)-1-pyrroline-5-carboxylate ⇌ L-proline + an oxidized electron acceptor  (intracellular)
   Genes: Anae109_1387

43. L-Arginine amidinohydrolase, EC 3.5.3.1
   H2O + L-argininium(1+) ⇌ L-ornithinium(1+) + urea  (intracellular)
   Genes: MetaCyc_GHMT_328_MONOMER or MetaCyc_GHMT_1284_MONOMER

44. Carbamoyl-phosphate:L-ornithine carbamoyltransferase, EC 2.1.3.3
   H(+) + L-citrulline zwitterion + phosphate ⇌ L-ornithinium(1+) + carbamoyl phosphate(2-)  (intracellular)
   Genes: MetaCyc_GHMT_2717_MONOMER

45. N-acetyl-L-citrulline amidohydrolase, EC 3.5.1.16, 3.5.1.-
   H2O + N-acetyl-L-citrullinate ⇌ L-citrulline zwitterion + acetate  (intracellular)
   Genes: Anae109_0611 or MetaCyc_GHMT_614_MONOMER

46. L-Citrulline:L-aspartate ligase (AMP-forming), EC 6.3.4.5
   H(+) + diphosphate(3-) + AMP + (N(omega)-L-arginino)succinate(1-) ⇌ L-citrulline zwitterion + ATP + L-aspartate(1-)  (intracellular)
   Genes: Anae109_2680 or MetaCyc_GHMT_2712_MONOMER

47. ATP:N-acetyl-L-glutamate 5-phosphotransferase, EC 2.7.2.8
   ATP + N-acetyl-L-glutamate(2-) ⇌ N-acetyl-L-gamma-glutamyl phosphate(3-) + ADP  (intracellular)
   Genes: Anae109_0181 or Anae109_0632 or MetaCyc_GHMT_182_MONOMER

48. succinyl-CoA:L-arginine N2-succinyltransferase, EC 2.3.1.109
   H(+) + CoA + N(2)-(3-carboxylatopropionyl)-L-arginine(1-) ⇌ L-argininium(1+) + succinyl-CoA(5-)  (intracellular)
   Genes: Anae109_0195

49. 2-(Nomega-L-arginino)succinate arginine-lyase (fumarate-forming), EC 4.3.2.1
   L-argininium(1+) + fumarate(2-) ⇌ (N(omega)-L-arginino)succinate(1-)  (intracellular)
   Genes: Anae109_0352 or MetaCyc_GHMT_353_MONOMER

Genes: Anae109_4048, Anae109_4049, MetaCyc_GHMT_4101_MONOMER, MetaCyc_GHMT_4102_MONOMER, Anae109_2680, MetaCyc_GHMT_2712_MONOMER, Anae109_0352, MetaCyc_GHMT_353_MONOMER, Anae109_2052, Anae109_3000, Anae109_0855, Anae109_2066, MetaCyc_GHMT_860_MONOMER, MetaCyc_GHMT_2781_MONOMER, MetaCyc_GHMT_3033_MONOMER, Anae109_4400, Anae109_0887, MetaCyc_GHMT_891_MONOMER, Anae109_1825, Anae109_0632, Anae109_1203, MetaCyc_GHMT_635_MONOMER, MetaCyc_GHMT_1209_MONOMER, Anae109_0181, MetaCyc_GHMT_182_MONOMER, Anae109_0180, Anae109_0633, MetaCyc_GHMT_181_MONOMER, MetaCyc_GHMT_636_MONOMER, Anae109_2686, MetaCyc_GHMT_2718_MONOMER, Anae109_0611, MetaCyc_GHMT_614_MONOMER, Anae109_1387, MetaCyc_GHMT_1396_MONOMER, Anae109_3242, MetaCyc_GHMT_508_MONOMER, MetaCyc_GHMT_3275_MONOMER, MetaCyc_GHMT_4392_MONOMER, Anae109_1964, MetaCyc_GHMT_1976_MONOMER, Anae109_0327, Anae109_1275, MetaCyc_GHMT_328_MONOMER, MetaCyc_GHMT_1284_MONOMER, Anae109_0195, Anae109_0226, MetaCyc_GHMT_227_MONOMER, Anae109_0227, MetaCyc_GHMT_228_MONOMER, MetaCyc_GHMT_1037_MONOMER, MetaCyc_GHMT_1624_MONOMER, MetaCyc_GHMT_1836_MONOMER, MetaCyc_GHMT_1254_MONOMER, MetaCyc_GHMT_2088_MONOMER, MetaCyc_GHMT_2207_MONOMER, MetaCyc_GHMT_859_MONOMER, MetaCyc_GHMT_2717_MONOMER, MetaCyc_GHMT_1196_MONOMER, MetaCyc_GHMT_3036_MONOMER